Cardiolipin Biosynthesis CL(15:0/i-20:0/22:0/25:0) (SMP0205544)

Organism: Homo sapiens
Category: Metabolite Pathway / Metabolic

Summary
Cardiolipin (CL) is an important component of the inner mitochondrial membrane where it constitutes about 20% of the total lipid composition. It is essential for the optimal function of numerous enzymes that are involved in mitochondrial energy metabolism (Wikipedia). Cardiolipin biosynthesis occurs mainly in the mitochondria, but there also exists an alternative synthesis route for CDP-diacylglycerol that takes place in the endoplasmic reticulum. This second route may supplement this pathway. All membrane-localized enzymes are coloured dark green in the image. First, dihydroxyacetone phosphate (or glycerone phosphate) from glycolysis is used by the cytosolic enzyme glycerol-3-phosphate dehydrogenase [NAD(+)] to synthesize sn-glycerol 3-phosphate. Second, the mitochondrial outer membrane enzyme glycerol-3-phosphate acyltransferase esterifies an acyl-group to the sn-1 position of sn-glycerol 3-phosphate to form 1-acyl-sn-glycerol 3-phosphate (lysophosphatidic acid or LPA). Third, the enzyme 1-acyl-sn-glycerol-3-phosphate acyltransferase converts LPA into phosphatidic acid (PA or 1,2-diacyl-sn-glycerol 3-phosphate) by esterifying an acyl-group to the sn-2 position of the glycerol backbone. PA is then transferred to the inner mitochondrial membrane to continue cardiolipin synthesis. Fourth, magnesium-dependent phosphatidate cytidylyltransferase catalyzes the conversion of PA into CDP-diacylglycerol. Fifth, CDP-diacylglycerol--glycerol-3-phosphate 3-phosphatidyltransferase synthesizes phosphatidylglycerophosphate (PGP). Sixth, phosphatidylglycerophosphatase and protein-tyrosine phosphatase dephosphorylates PGP to form phosphatidylglycerol (PG). Last, cardiolipin synthase catalyzes the synthesis of cardiolipin by transferring a phosphatidyl group from a second CDP-diacylglycerol to PG. It requires a divalent metal cation cofactor.

Reactions among these elements
1. Dihydroxyacetone phosphate + NADH => Glycerol 3-phosphate + NAD; catalyst: Glycerol-3-phosphate dehydrogenase [NAD(+)], cytoplasmic (GPD1)
2. Pentadecanoyl-CoA + Glycerol 3-phosphate => Coenzyme A + LysoPA(15:0/0:0); catalyst: Glycerol-3-phosphate acyltransferase (GPAM), glycerol-3-phosphate acyltransferase

Proteins
Glycerol-3-phosphate dehydrogenase [NAD(+)], cytoplasmic (GPD1, P21695); 1-Acyl-sn-glycerol-3-phosphate acyltransferase epsilon (AGPAT5, Q9NUQ2); Phosphatidate cytidylyltransferase 2 (CDS2, O95674); CDP-diacylglycerol--glycerol-3-phosphate 3-phosphatidyltransferase, mitochondrial (PGS1, Q32NB8); Phosphatidylglycerophosphatase and protein-tyrosine phosphatase 1 (PTPMT1, Q8WUK0); Cardiolipin synthase (CRLS1, Q9UJA2); Glycerol-3-phosphate acyltransferase

Genes in the diagram
GPAM

Metabolites
CDP-DG(22:0/25:0); Coenzyme A; Cytidine monophosphate; Cytidine triphosphate; Dihydroxyacetone phosphate; Glycerol 3-phosphate; Hydrogen Ion; Isoeicosanoyl-CoA; LysoPA(15:0/0:0); NAD; NADH; Pentadecanoyl-CoA; PG(16:0/16:0); Phosphate; Pyrophosphate; Water

References
PMID 16678169, PMID 21173190, PMID 22409430, PMID 18238778, PMID 16460752, PMID 24549054, PMID 7772607, PMID 14702039, PMID 17974005